One subsystem of AGORA2 Salmonella enterica subsp enterica serovar Enteritidis str SL913, a genome-scale metabolic model of Salmonella enterica subsp enterica serovar Enteritidis str SL913, version 2.01: 13 reactions and 14 genes.

- N6-(1,2-Dicarboxyethyl)-AMP ⇌ AMP + Fumarate in the cytosol. adenylsuccinate lyase (EC 4.3.2.2), encoded by (WP_000423759.1 or SEEEL913_RS33295) or (WP_000423759.1 or SEEEL913_RS33295).
- (S)-2-[5-Amino-1-(5-phospho-D-ribosyl)imidazole-4-carboxamido]succinate ⇌ 5-Amino-1-(5-Phospho-D-ribosyl)imidazole-4-carboxamide + Fumarate in the cytosol. adenylosuccinate lyase (EC 4.3.2.2), encoded by (SEEEL913_RS33295 or WP_000423759.1) or (SEEEL913_RS33295 or WP_000423759.1).
- 10-Formyltetrahydrofolate + 5-Amino-1-(5-Phospho-D-ribosyl)imidazole-4-carboxamide ⇌ 5-Formamido-1-(5-phospho-D-ribosyl)imidazole-4-carboxamide + 5,6,7,8-Tetrahydrofolate in the cytosol. Phosphoribosylaminoimidazolecarboxamide Formyltransferase (EC 2.1.2.3), encoded by 925133.3.116_12.peg.
- H2O + IMP ⇌ 5-Formamido-1-(5-phospho-D-ribosyl)imidazole-4-carboxamide in the cytosol. IMP Cyclohydrolase (EC 2.1.2.3, 3.5.4.10), encoded by 925133.3.116_12.peg.
- L-glutamine + H2O + 5-Phospho-alpha-D-ribose 1-diphosphate → L-glutamate + Diphosphate + 5-Phospho-beta-D-ribosylamine in the cytosol. Glutamine Phosphoribosyldiphosphate Amidotransferase (EC 2.4.2.14), encoded by 925133.3.2813.peg.
- ATP + Glycine + 5-Phospho-beta-D-ribosylamine → ADP + N1-(5-Phospho-D-ribosyl)glycinamide + H+ + phosphate in the cytosol. phosphoribosylglycinamide synthetase (EC 6.3.4.13), encoded by 925133.3.115.peg.
- 10-Formyltetrahydrofolate + N1-(5-Phospho-D-ribosyl)glycinamide → N2-Formyl-N1-(5-phospho-D-ribosyl)glycinamide + H+ + 5,6,7,8-Tetrahydrofolate in the cytosol. phosphoribosylglycinamide formyltransferase, irreversible (EC 2.1.2.2), encoded by 925133.3.1056_3.peg or 925133.3.4526_4.peg.
- ATP + N2-Formyl-N1-(5-phospho-D-ribosyl)glycinamide + L-glutamine + H2O → ADP + 2-(Formamido)-N1-(5-phospho-D-ribosyl)acetamidine + L-glutamate + H+ + phosphate in the cytosol. Phosphoribosylformylglycinamidine Synthase (EC 6.3.5.3), encoded by 925133.3.986_5_6.peg or 925133.3.986_5_6.peg.
- ATP + 2-(Formamido)-N1-(5-phospho-D-ribosyl)acetamidine → ADP + 5-amino-1-(5-phospho-D-ribosyl)imidazole + 2 H+ + phosphate in the cytosol. phosphoribosylaminoimidazole synthase (EC 6.3.3.1), encoded by 925133.3.1057_8.peg.
- 5-amino-1-(5-phospho-D-ribosyl)imidazole + ATP + Bicarbonate → 5-amino-1-(5-phospho-D-ribosyl)imidazole-4-carboxylate + ADP + H+ + phosphate in the cytosol. Phosphoribosylaminoimidazole carboxylase (EC 4.1.1.21), encoded by 925133.3.2960_15.peg.
- 5-amino-1-(5-phospho-D-ribosyl)imidazole-4-carboxylate + L-aspartate + ATP → (S)-2-[5-Amino-1-(5-phospho-D-ribosyl)imidazole-4-carboxamido]succinate + ADP + H+ + phosphate in the cytosol. phosphoribosylaminoimidazolesuccinocarboxamide synthase (EC 6.3.2.6), encoded by 925133.3.1072_10.peg.
- ATP + Formate + N1-(5-Phospho-D-ribosyl)glycinamide → ADP + N2-Formyl-N1-(5-phospho-D-ribosyl)glycinamide + H+ + phosphate in the cytosol. GAR transformylase-T (EC 2.1.2.-), encoded by WP_000173418.1 or SEEEL913_RS45070.
- ATP + Inosine → ADP + H+ + IMP in the cytosol. Insosine Kinase (EC 2.7.1.73), encoded by SEEEL913_RS37435.

Genes: WP_000423759.1, SEEEL913_RS33295, 925133.3.116_12.peg, 925133.3.2960_15.peg, 925133.3.1056_3.peg, 925133.3.4526_4.peg, WP_000173418.1, SEEEL913_RS45070, 925133.3.2813.peg, SEEEL913_RS37435, 925133.3.115.peg, 925133.3.1057_8.peg, 925133.3.1072_10.peg, 925133.3.986_5_6.peg

Subsystem: Purine synthesis